pyruvate fermentation to ethanol I in an organism or community that the file does not name
Subsystem of C_acetobutylicum (DriesClose/Validation-PaRMMoSaHN), a genome-scale metabolic model of an organism or community that the file does not name. It holds 19 reactions and 9 genes.

1. Acetyl-CoA:formate C-acetyltransferase, EC 2.3.1.54
   Pyruvate + CoA => Acetyl-CoA + Formate  (cytosol)
   Genes: BCPNCO_05185

2. Ethanol:NAD+ oxidoreductase, EC 1.1.1.1
   NAD + Ethanol <=> H+ + NADH + Acetaldehyde  (cytosol)
   Genes: BCPNCO_17245 or BCPNCO_19285 or BCPNCO_19935

3. Glycerol:NAD+ oxidoreductase, EC 1.1.1.1
   NAD + Glycerol <=> H+ + NADH + D-Glyceraldehyde  (cytosol)
   Genes: BCPNCO_10105 or BCPNCO_17245 or BCPNCO_19285 or BCPNCO_19935

4. Retinol:NAD+ oxidoreductase, EC 1.1.1.1
   NAD + Retinol <=> H+ + NADH + Retinal  (cytosol)
   Genes: BCPNCO_17050 or BCPNCO_17245 or BCPNCO_19285 or BCPNCO_19935

5. Propane-1,3-diol:NAD+ 1-oxidoreductase, EC 1.1.1.1
   H+ + NADH + Propanal <=> NAD + Optal  (cytosol)
   Genes: BCPNCO_16855 or BCPNCO_16860 or BCPNCO_17245 or BCPNCO_19285 or BCPNCO_19415 or BCPNCO_19935

6. Phenylethylalcohol:NAD+ oxidoreductase, EC 1.1.1.1
   NAD + 2-phenylethanol <=> H+ + NADH + alpha-Tolualdehyde  (cytosol)
   Genes: BCPNCO_17245 or BCPNCO_19285 or BCPNCO_19935

7. 4-Hydroxyphenylethanol:NAD+ oxidoreductase, EC 1.1.1.1
   NAD + Tyrosol <=> H+ + NADH + 4-Hydroxyphenylacetaldehyde  (cytosol)
   Genes: BCPNCO_17245 or BCPNCO_19285 or BCPNCO_19935

8. rxn03282, EC 1.1.1.1
   NAD + 5beta-Cholestane-3alpha,7alpha,26-triol <=> H+ + NADH + 3alpha,7alpha-Dihydroxy-5beta-cholestan-26-al  (cytosol)
   Genes: BCPNCO_17245 or BCPNCO_19285 or BCPNCO_19935

9. 3,4-Dihydroxyphenylethyleneglycol:NAD+ oxidoreductase, EC 1.1.1.1
   NAD + 3,4-Dihydroxyphenylethyleneglycol <=> H+ + NADH + 3,4-Dihydroxymandelaldehyde  (cytosol)
   Genes: BCPNCO_17245 or BCPNCO_19285 or BCPNCO_19935

10. 3-Methylbutanol:NAD(P) oxidoreductase, EC 1.1.1.1
   NAD + Isoamyl alcohol <=> H+ + NADH + 3-Methylbutanal  (cytosol)
   Genes: BCPNCO_17245 or BCPNCO_19285 or BCPNCO_19935

11. 1-hydroxymethylnaphthalene:NAD+ oxidoreductase, EC 1.1.1.1
   NAD + 1-Naphthalenemethanol <=> H+ + NADH + 1-Naphthaldehyde  (cytosol)
   Genes: BCPNCO_17245 or BCPNCO_19285 or BCPNCO_19935

12. (2-naphthyl)methanol:NAD+ oxidoreductase, EC 1.1.1.1
   NAD + (2-Naphthyl)methanol <=> H+ + NADH + 2-Naphthaldehyde  (cytosol)
   Genes: BCPNCO_17245 or BCPNCO_19285 or BCPNCO_19935

13. propanoyl-CoA:formate C-propanoyltransferase, EC 2.3.1.54
   CoA + 2-Oxobutyrate => Formate + Propionyl-CoA  (cytosol)
   Genes: BCPNCO_05185

14. Trichloroethanol:NAD+ oxidoreductase, EC 1.1.1.1
   H+ + NADH + Chloral hydrate => H2O + NAD + Trichloroethanol  (cytosol)
   Genes: BCPNCO_17245 or BCPNCO_19285 or BCPNCO_19935

15. alcophosphamide:NAD+ oxidoreductase, EC 1.1.1.1
   H+ + NADH + Aldophosphamide <=> NAD + Alcophosphamide  (cytosol)
   Genes: BCPNCO_17245 or BCPNCO_19285 or BCPNCO_19935

16. 2-phenyl-1,3-propanediol monocarbamate:NAD+ oxidoreductase, EC 1.1.1.1
   NAD + 2-Phenyl-1,3-propanediol monocarbamate <=> H+ + NADH + 3-Carbamoyl-2-phenylpropionaldehyde  (cytosol)
   Genes: BCPNCO_17245 or BCPNCO_19285 or BCPNCO_19935

17. 4-hydroxy-5-phenyltetrahydro-1,3-oxazin-2-one:NAD+ oxidoreductase, EC 1.1.1.1
   NAD + 4-Hydroxy-5-phenyltetrahydro-1,3-oxazin-2-one <=> H+ + NADH + 5-Phenyl-1,3-oxazinane-2,4-dione  (cytosol)
   Genes: BCPNCO_17245 or BCPNCO_19285 or BCPNCO_19935

18. trans-3-Chloro-2-propene-1-ol:NAD+ oxidoreductase, EC 1.1.1.1
   NAD + trans-3-Chloro-2-propene-1-ol <=> H+ + NADH + 3-Chloroallyl aldehyde  (cytosol)
   Genes: BCPNCO_17245 or BCPNCO_19285 or BCPNCO_19935

19. cis-3-Chloro-2-propene-1-ol:NAD+ oxidoreductase, EC 1.1.1.1
   NAD + cis-3-Chloro-2-propene-1-ol <=> H+ + NADH + cis-3-Chloroallyl aldehyde  (cytosol)
   Genes: BCPNCO_17245 or BCPNCO_19285 or BCPNCO_19935

Genes: BCPNCO_05185, BCPNCO_17245, BCPNCO_19285, BCPNCO_19935, BCPNCO_10105, BCPNCO_17050, BCPNCO_16855, BCPNCO_16860, BCPNCO_19415